Pathway: Biosynthesis of cofactors - Bosea sp. PAMC 26642 (part 1 of 2)
KEGG pathway bop01240
Organism: Bosea sp. PAMC 26642 (Prokaryotes > Bacteria > Alphaproteobacteria > Allobosea)
Genes are placed on KEGG's reference pathway by orthology. The organism may not use every step.
Class: Pathway map

Tetrahydrofolate biosynthesis, GTP => THF (module M00126, complete in this genome)
(1) GTP => Formamidopyrimidine nucleoside triphosphate. GTP + H2O <=> Formamidopyrimidine nucleoside triphosphate (R00428, EC 3.5.4.16). Catalysed by GTP cyclohydrolase IA: AXW83_09085.
(2) Formamidopyrimidine nucleoside triphosphate => 2,5-Diaminopyrimidine nucleoside triphosphate. Formamidopyrimidine nucleoside triphosphate + H2O <=> 2,5-Diaminopyrimidine nucleoside triphosphate + Formate (R05046, EC 3.5.4.16). Catalysed by GTP cyclohydrolase IA: AXW83_09085.
(3) 2,5-Diaminopyrimidine nucleoside triphosphate <=> 2,5-Diamino-6-(5'-triphosphoryl-3',4'-trihydroxy-2'-oxopentyl)-amino-4-oxopyrimidine (R05048, EC 3.5.4.16). Catalysed by GTP cyclohydrolase IA: AXW83_09085.
(4) 2,5-Diamino-6-(5'-triphosphoryl-3',4'-trihydroxy-2'-oxopentyl)-amino-4-oxopyrimidine => 7,8-Dihydroneopterin 3'-triphosphate. 7,8-Dihydroneopterin 3'-triphosphate + H2O <=> 2,5-Diamino-6-(5'-triphosphoryl-3',4'-trihydroxy-2'-oxopentyl)-amino-4-oxopyrimidine (R04639, EC 3.5.4.16). Catalysed by GTP cyclohydrolase IA: AXW83_09085.
(5) 7,8-Dihydroneopterin 3'-triphosphate => Dihydroneopterin phosphate. Reaction R04638. No gene is listed for this step.
(6) Dihydroneopterin phosphate => 7,8-Dihydroneopterin. Reaction R04621. No gene is listed for this step.
Alternative to steps 5-6: 7,8-Dihydroneopterin 3'-triphosphate => 7,8-Dihydroneopterin. 7,8-Dihydroneopterin 3'-triphosphate + 3 H2O <=> 7,8-Dihydroneopterin + 3 Orthophosphate (R04620, EC 3.1.3.1). Catalysed by alkaline phosphatase: AXW83_05185.
(7) 7,8-Dihydroneopterin => 6-(Hydroxymethyl)-7,8-dihydropterin. 7,8-Dihydroneopterin <=> Glycolaldehyde + 6-(Hydroxymethyl)-7,8-dihydropterin (R03504, EC 4.1.2.25). Catalysed by 7,8-dihydroneopterin aldolase/epimerase/oxygenase: AXW83_13545.
(8) 6-(Hydroxymethyl)-7,8-dihydropterin => 6-Hydroxymethyl-7,8-dihydropterin diphosphate. ATP + 6-(Hydroxymethyl)-7,8-dihydropterin <=> AMP + 6-Hydroxymethyl-7,8-dihydropterin diphosphate (R03503, EC 2.7.6.3). Catalysed by 2-amino-4-hydroxy-6-hydroxymethyldihydropteridine diphosphokinase: AXW83_13550.
(9) From the product of step 7: 6-(Hydroxymethyl)-7,8-dihydropterin => Dihydropteroate. 6-(Hydroxymethyl)-7,8-dihydropterin + 4-Aminobenzoate <=> Dihydropteroate + H2O (R03066, EC 2.5.1.15). Catalysed by dihydropteroate synthase: AXW83_13540.
(10) From the product of step 8: 6-Hydroxymethyl-7,8-dihydropterin diphosphate => Dihydropteroate. 6-Hydroxymethyl-7,8-dihydropterin diphosphate + 4-Aminobenzoate <=> Diphosphate + Dihydropteroate (R03067, EC 2.5.1.15). Catalysed by dihydropteroate synthase: AXW83_13540.
(11) Dihydropteroate => Dihydrofolate. ATP + Dihydropteroate + L-Glutamate <=> ADP + Orthophosphate + Dihydrofolate (R02237, EC 6.3.2.12, 6.3.2.17). Catalysed by dihydrofolate synthase / folylpolyglutamate synthase: AXW83_20425.
(12) Dihydrofolate <=> Tetrahydrofolate. Tetrahydrofolate + NAD+ <=> Dihydrofolate + NADH + H+ (R00936, EC 1.5.1.3). Catalysed by dihydrofolate reductase: AXW83_10145. Alternatively: Tetrahydrofolate + NADP+ <=> Dihydrofolate + NADPH + H+ (R00939, EC 1.5.1.3). Catalysed by dihydrofolate reductase: AXW83_10145.

Pyrimidine ribonucleotide biosynthesis, UMP => UDP/UTP,CDP/CTP (module M00052, complete in this genome)
(1) UMP <=> UDP. ATP + UMP <=> ADP + UDP (R00158, EC 2.7.4.22). Catalysed by uridylate kinase: pyrH (AXW83_07080).
(2) UDP <=> UTP. ATP + UDP <=> ADP + UTP (R00156, EC 2.7.4.6). Catalysed by nucleoside-diphosphate kinase: ndk (AXW83_05670).
(3) UTP => CTP. ATP + UTP + Ammonia <=> ADP + Orthophosphate + CTP (R00571, EC 6.3.4.2). Catalysed by CTP synthase: AXW83_07210. Alternatively: ATP + UTP + L-Glutamine + H2O <=> ADP + Orthophosphate + CTP + L-Glutamate (R00573, EC 6.3.4.2). Catalysed by CTP synthase: AXW83_07210.
(4) CTP <=> CDP. ATP + CDP <=> ADP + CTP (R00570, EC 2.7.4.6). Catalysed by nucleoside-diphosphate kinase: ndk.

Coenzyme A biosynthesis, pantothenate => CoA (module M00120, complete in this genome)
(1) Pantothenate => D-4'-Phosphopantothenate. ATP + Pantothenate <=> ADP + D-4'-Phosphopantothenate (R03018, EC 2.7.1.33). Catalysed by type I pantothenate kinase: AXW83_19605.
(2) D-4'-Phosphopantothenate => (R)-4'-Phosphopantothenoyl-L-cysteine. CTP + D-4'-Phosphopantothenate + L-Cysteine <=> CMP + Diphosphate + (R)-4'-Phosphopantothenoyl-L-cysteine (R04231, EC 6.3.2.5). Catalysed by phosphopantothenoylcysteine decarboxylase / phosphopantothenate---cysteine ligase: AXW83_20180.
(3) (R)-4'-Phosphopantothenoyl-L-cysteine => Pantetheine 4'-phosphate. (R)-4'-Phosphopantothenoyl-L-cysteine <=> Pantetheine 4'-phosphate + CO2 (R03269, EC 4.1.1.36). Catalysed by phosphopantothenoylcysteine decarboxylase / phosphopantothenate---cysteine ligase: AXW83_20180.
(4) Pantetheine 4'-phosphate => Dephospho-CoA. ATP + Pantetheine 4'-phosphate <=> Diphosphate + Dephospho-CoA (R03035, EC 2.7.7.3). Catalysed by pantetheine-phosphate adenylyltransferase: AXW83_07030.
(5) Dephospho-CoA => CoA. ATP + Dephospho-CoA <=> ADP + CoA (R00130, EC 2.7.1.24). Catalysed by dephospho-CoA kinase: AXW83_19360.

Molybdenum cofactor biosynthesis, GTP => molybdenum cofactor (module M00880, complete in this genome)
(1) GTP => (8S)-3',8-Cyclo-7,8-dihydroguanosine 5'-triphosphate. GTP + S-Adenosyl-L-methionine + Reduced acceptor <=> (8S)-3',8-Cyclo-7,8-dihydroguanosine 5'-triphosphate + 5'-Deoxyadenosine + L-Methionine + Acceptor (R09394, EC 4.1.99.22). Catalysed by GTP 3',8-cyclase: AXW83_02435.
(2) (8S)-3',8-Cyclo-7,8-dihydroguanosine 5'-triphosphate => Precursor Z. (8S)-3',8-Cyclo-7,8-dihydroguanosine 5'-triphosphate + H2O <=> Precursor Z + Diphosphate (R11372, EC 4.6.1.17). Catalysed by cyclic pyranopterin monophosphate synthase: moaC (AXW83_07170).
(3) Precursor Z => Molybdopterin. Precursor Z + 2 Thiocarboxy-[sulfur-carrier protein] <=> Molybdopterin + 2 Sulfur-carrier protein (R09395, EC 2.8.1.12). Catalysed by molybdopterin synthase catalytic subunit: AXW83_11490.
(4) Molybdopterin => Adenylated molybdopterin. ATP + Molybdopterin <=> Diphosphate + Adenylated molybdopterin (R09726, EC 2.7.7.75). Catalysed by molybdopterin adenylyltransferase: AXW83_10630.
(5) Adenylated molybdopterin => Molybdoenzyme molybdenum cofactor. Adenylated molybdopterin + Molybdate <=> Molybdoenzyme molybdenum cofactor + AMP + H2O (R09735, EC 2.10.1.1). Catalysed by molybdopterin molybdotransferase: AXW83_00025, AXW83_07165.

Adenine ribonucleotide biosynthesis, IMP => ADP,ATP (module M00049, complete in this genome)
(1) IMP => N6-(1,2-Dicarboxyethyl)-AMP. GTP + IMP + L-Aspartate <=> GDP + Orthophosphate + N6-(1,2-Dicarboxyethyl)-AMP (R01135, EC 6.3.4.4). Catalysed by adenylosuccinate synthase: AXW83_16265.
(2) N6-(1,2-Dicarboxyethyl)-AMP => AMP. N6-(1,2-Dicarboxyethyl)-AMP <=> Fumarate + AMP (R01083, EC 4.3.2.2). Catalysed by adenylosuccinate lyase: AXW83_09475.
(3) AMP => ADP. ATP + AMP <=> 2 ADP (R00127, EC 2.7.4.3). Catalysed by adenylate kinase: AXW83_08510.
(4) ADP => ATP. ATP + NDP <=> ADP + Nucleoside triphosphate (R00331, EC 2.7.4.6). Catalysed by nucleoside-diphosphate kinase: ndk.

C1-unit interconversion, prokaryotes (module M00140, complete in this genome)
(1) Tetrahydrofolate => 5,10-Methylenetetrahydrofolate. 5,10-Methylenetetrahydrofolate + Glycine + H2O <=> Tetrahydrofolate + L-Serine (R00945, EC 2.1.2.1). Catalysed by glycine hydroxymethyltransferase: glyA (AXW83_03745), AXW83_09155.
(2) 5,10-Methylenetetrahydrofolate <=> 5,10-Methenyltetrahydrofolate. 5,10-Methylenetetrahydrofolate + NADP+ <=> 5,10-Methenyltetrahydrofolate + NADPH (R01220, EC 1.5.1.5). Catalysed by methylenetetrahydrofolate dehydrogenase (NADP+) / methenyltetrahydrofolate cyclohydrolase: AXW83_16125.
(3) 5,10-Methenyltetrahydrofolate <=> 10-Formyltetrahydrofolate. 5,10-Methenyltetrahydrofolate + H2O <=> 10-Formyltetrahydrofolate + H+ (R01655, EC 3.5.4.9). Catalysed by methylenetetrahydrofolate dehydrogenase (NADP+) / methenyltetrahydrofolate cyclohydrolase: AXW83_16125.
(4) 10-Formyltetrahydrofolate => Tetrahydrofolate. Tetrahydrofolate + Formate + ATP <=> ADP + Orthophosphate + 10-Formyltetrahydrofolate (R00943, EC 6.3.4.3). Catalysed by formate--tetrahydrofolate ligase: AXW83_13705.

Lipoic acid biosynthesis, plants and bacteria, octanoyl-ACP => dihydrolipoyl-E2/H (module M00881, complete in this genome)
(1) Octanoyl-[acp] => [Lipoyl-carrier protein E2]-N6-octanoyl-L-lysine. Octanoyl-[acp] + Lipoyl-carrier protein E2 <=> [Lipoyl-carrier protein E2]-N6-octanoyl-L-lysine + Acyl-carrier protein (R12427, EC 2.3.1.181). Catalysed by lipoyl(octanoyl) transferase: AXW83_08415.
(2) [Lipoyl-carrier protein E2]-N6-octanoyl-L-lysine => Enzyme N6-(dihydrolipoyl)lysine. [Lipoyl-carrier protein E2]-N6-octanoyl-L-lysine + [Fe-S] cluster scaffold protein carrying a [4Fe-4S]2+ cluster + 2 S-Adenosyl-L-methionine + 2 Reduced [2Fe-2S] ferredoxin + 8 H+ <=> Enzyme N6-(dihydrolipoyl)lysine + [Fe-S] cluster scaffold protein + 2 Hydrogen sulfide + 4 Fe2+ + 2 L-Methionine + 2 5'-Deoxyadenosine + 2 Oxidized [2Fe-2S] ferredoxin (R12423, EC 2.8.1.8). Catalysed by lipoyl synthase: AXW83_07525.
(3) From the substrate of step 1: Octanoyl-[acp] => [Glycine cleavage system H]-N6-octanoyl-L-lysine. Octanoyl-[acp] + Glycine cleavage system H <=> [Glycine cleavage system H]-N6-octanoyl-L-lysine + Acyl-carrier protein (R12428, EC 2.3.1.181). Catalysed by lipoyl(octanoyl) transferase: AXW83_08415.
(4) [Glycine cleavage system H]-N6-octanoyl-L-lysine => Dihydrolipoylprotein. [Glycine cleavage system H]-N6-octanoyl-L-lysine + [Fe-S] cluster scaffold protein carrying a [4Fe-4S]2+ cluster + 2 S-Adenosyl-L-methionine + 2 Reduced [2Fe-2S] ferredoxin + 8 H+ <=> Dihydrolipoylprotein + [Fe-S] cluster scaffold protein + 2 Hydrogen sulfide + 4 Fe2+ + 2 L-Methionine + 2 5'-Deoxyadenosine + 2 Oxidized [2Fe-2S] ferredoxin (R12424, EC 2.8.1.8). Catalysed by lipoyl synthase: AXW83_07525.

Glutathione biosynthesis, glutamate => glutathione (module M00118, complete in this genome)
(1) L-Glutamate => gamma-L-Glutamyl-L-cysteine. ATP + L-Glutamate + L-Cysteine <=> ADP + Orthophosphate + gamma-L-Glutamyl-L-cysteine (R00894, EC 6.3.2.2). Catalysed by glutamate---cysteine ligase: AXW83_00280.
(2) gamma-L-Glutamyl-L-cysteine => Glutathione. ATP + gamma-L-Glutamyl-L-cysteine + Glycine <=> ADP + Orthophosphate + Glutathione (R00497, EC 6.3.2.3). Catalysed by glutathione synthase: AXW83_01505.

Cobalamin biosynthesis, anaerobic, uroporphyrinogen III => sirohydrochlorin => cobyrinate a,c-diamide (module M00924, partly present)
(1) Uroporphyrinogen III => Precorrin 2. 2 S-Adenosyl-L-methionine + Uroporphyrinogen III <=> 2 S-Adenosyl-L-homocysteine + Precorrin 2 (R03194, EC 2.1.1.107). Catalysed by uroporphyrin-III C-methyltransferase / precorrin-2 dehydrogenase / sirohydrochlorin ferrochelatase: AXW83_07390.
(2) Precorrin 2 => Sirohydrochlorin. Precorrin 2 + NAD+ <=> Sirohydrochlorin + NADH + H+ (R03947, EC 1.3.1.76). Catalysed by uroporphyrin-III C-methyltransferase / precorrin-2 dehydrogenase / sirohydrochlorin ferrochelatase: AXW83_07390.
(3) Sirohydrochlorin => Cobalt-sirohydrochlorin. Reaction R05807. No gene is listed for this step.
(4) Cobalt-sirohydrochlorin => Cobalt-factor III. Cobalt-sirohydrochlorin + S-Adenosyl-L-methionine <=> Cobalt-factor III + S-Adenosyl-L-homocysteine (R05808, EC 2.1.1.151). Catalysed by precorrin-2/cobalt-factor-2 C20-methyltransferase: AXW83_22075.
(5) Cobalt-factor III => Cobalt-precorrin 4. S-Adenosyl-L-methionine + Cobalt-factor III + Reduced acceptor <=> S-Adenosyl-L-homocysteine + Cobalt-precorrin 4 + Acceptor (R11580, EC 2.1.1.272). Catalysed by precorrin-3B C17-methyltransferase / cobalt-factor III methyltransferase: AXW83_22070.
(6) Cobalt-precorrin 4 => Cobalt-precorrin 5A. Cobalt-precorrin 4 + S-Adenosyl-L-methionine <=> Cobalt-precorrin 5A + S-Adenosyl-L-homocysteine (R05810, EC 2.1.1.271). Catalysed by precorrin-4/cobalt-precorrin-4 C11-methyltransferase: AXW83_22050.
(7) Cobalt-precorrin 5A => Cobalt-precorrin 5B. Cobalt-precorrin 5A + H2O <=> Cobalt-precorrin 5B + Acetaldehyde (R07772, EC 3.7.1.12). Catalysed by cobalt-precorrin 5A hydrolase: AXW83_22055.
(8) Cobalt-precorrin 5B => Cobalt-precorrin 6. Cobalt-precorrin 5B + S-Adenosyl-L-methionine <=> Cobalt-precorrin 6 + S-Adenosyl-L-homocysteine (R07773, EC 2.1.1.195). Catalysed by cobalt-precorrin-5B (C1)-methyltransferase: AXW83_22045.
(9) Cobalt-precorrin 6 => Cobalt-dihydro-precorrin 6. Cobalt-precorrin 6 + NADH + H+ <=> Cobalt-dihydro-precorrin 6 + NAD+ (R05812, EC 1.3.1.106). Catalysed by precorrin-6A/cobalt-precorrin-6A reductase: AXW83_22065.
(10) Cobalt-dihydro-precorrin 6 => Cobalt-precorrin 7. Cobalt-dihydro-precorrin 6 + S-Adenosyl-L-methionine <=> Cobalt-precorrin 7 + S-Adenosyl-L-homocysteine + CO2 (R07774, EC 2.1.1.196). Catalysed by precorrin-6B C5,15-methyltransferase / cobalt-precorrin-6B C5,C15-methyltransferase: AXW83_22060.
(11) Cobalt-precorrin 7 => Cobalt-precorrin 8. Cobalt-precorrin 7 + S-Adenosyl-L-methionine <=> Cobalt-precorrin 8 + S-Adenosyl-L-homocysteine (R07775, EC 2.1.1.289). Catalysed by precorrin-6B C5,15-methyltransferase / cobalt-precorrin-6B C5,C15-methyltransferase: AXW83_22060.
(12) Cobalt-precorrin 8 <=> Cobyrinate (R05814, EC 5.4.99.60). Catalysed by precorrin-8X/cobalt-precorrin-8 methylmutase: cobH (AXW83_22080).
(13) Cobyrinate => Cob(II)yrinate a,c diamide. Cobyrinate + 2 L-Glutamine + 2 ATP + 2 H2O <=> Cob(II)yrinate a,c diamide + 2 L-Glutamate + 2 ADP + 2 Orthophosphate (R05815, EC 6.3.5.11). Catalysed by cobyrinic acid a,c-diamide synthase: AXW83_22040.

Cobalamin biosynthesis, aerobic, uroporphyrinogen III => precorrin 2 => cobyrinate a,c-diamide (module M00925, partly present)
(1) Uroporphyrinogen III => Precorrin 2. Reaction R03194 (AXW83_07390), as in step 1 of module M00924.
(2) Precorrin 2 => Precorrin 3A. S-Adenosyl-L-methionine + Precorrin 2 <=> S-Adenosyl-L-homocysteine + Precorrin 3A + H+ (R03948, EC 2.1.1.130). Catalysed by precorrin-2/cobalt-factor-2 C20-methyltransferase: AXW83_22075.
(3) Precorrin 3A => Precorrin 3B. Precorrin 3A + Oxygen + NADH + H+ <=> Precorrin 3B + NAD+ + H2O (R05217, EC 1.14.13.83). Catalysed by precorrin-3B synthase: AXW83_22085.
(4) Precorrin 3B => Precorrin 4. S-Adenosyl-L-methionine + Precorrin 3B <=> S-Adenosyl-L-homocysteine + Precorrin 4 (R05180, EC 2.1.1.131). Catalysed by precorrin-3B C17-methyltransferase / cobalt-factor III methyltransferase: AXW83_22070.
(5) Precorrin 4 => Precorrin 5. S-Adenosyl-L-methionine + Precorrin 4 <=> S-Adenosyl-L-homocysteine + Precorrin 5 (R05181, EC 2.1.1.133). Catalysed by precorrin-4/cobalt-precorrin-4 C11-methyltransferase: AXW83_22050.
(6) Precorrin 5 => Precorrin 6X. Reaction R05219. No gene is listed for this step.
(7) Precorrin 6X => Precorrin 6Y. Precorrin 6Y + NADP+ <=> Precorrin 6X + NADPH + H+ (R05150, EC 1.3.1.54). Catalysed by precorrin-6A/cobalt-precorrin-6A reductase: AXW83_22065.
(8) Precorrin 6Y => Precorrin 8X. 2 S-Adenosyl-L-methionine + Precorrin 6Y <=> 2 S-Adenosyl-L-homocysteine + Precorrin 8X + CO2 (R05149, EC 2.1.1.132). Catalysed by precorrin-6B C5,15-methyltransferase / cobalt-precorrin-6B C5,C15-methyltransferase: AXW83_22060.
(9) Precorrin 8X <=> Hydrogenobyrinate (R05177, EC 5.4.99.61). Catalysed by precorrin-8X/cobalt-precorrin-8 methylmutase: cobH.
(10) Hydrogenobyrinate => Hydrogenobyrinate a,c diamide. Hydrogenobyrinate + 2 L-Glutamine + 2 ATP + 2 H2O <=> Hydrogenobyrinate a,c diamide + 2 Orthophosphate + 2 L-Glutamate + 2 ADP (R05224, EC 6.3.5.9). Catalysed by cobyrinic acid a,c-diamide synthase: AXW83_22040.
(11) Hydrogenobyrinate a,c diamide => Cob(II)yrinate a,c diamide. Hydrogenobyrinate a,c diamide + Cobalt ion + ATP + H2O <=> Cob(II)yrinate a,c diamide + Orthophosphate + ADP + H+ (R05227, EC 6.6.1.2). Catalysed by cobaltochelatase CobN: AXW83_22090; cobaltochelatase CobS: AXW83_17605; cobaltochelatase CobT: AXW83_17590.

Cobalamin biosynthesis, cobyrinate a,c-diamide => cobalamin (module M00122, partly present)
(1) Cob(II)yrinate a,c diamide => Adenosyl cobyrinate a,c diamide. 2 ATP + 2 Cob(II)yrinate a,c diamide + [Reduced NADPH---hemoprotein reductase] <=> 2 Triphosphate + 2 Adenosyl cobyrinate a,c diamide + [Oxidized NADPH---hemoprotein reductase] (R12184, EC 2.5.1.17). Catalysed by cob(I)alamin adenosyltransferase: AXW83_17715; cob(I)alamin adenosyltransferase: AXW83_22120.
(2) Adenosyl cobyrinate a,c diamide => Adenosyl cobyrinate hexaamide. Adenosyl cobyrinate a,c diamide + 4 L-Glutamine + 4 ATP + 4 H2O <=> Adenosyl cobyrinate hexaamide + 4 L-Glutamate + 4 Orthophosphate + 4 ADP (R05225, EC 6.3.5.10). Catalysed by adenosylcobyric acid synthase: AXW83_19685.
(3) Adenosyl cobyrinate hexaamide => Adenosyl cobinamide. ATP + Adenosyl cobyrinate hexaamide + (R)-1-Aminopropan-2-ol <=> ADP + Orthophosphate + Adenosyl cobinamide (R07302, EC 6.3.1.10). Catalysed by cobalamin biosynthesis protein CobC: AXW83_22140; adenosylcobinamide-phosphate synthase: AXW83_22135.
(4) Adenosyl cobinamide => Adenosyl cobinamide phosphate. Adenosyl cobinamide + ATP <=> Adenosyl cobinamide phosphate + ADP (R05221, EC 2.7.1.156). Catalysed by adenosylcobinamide kinase / adenosylcobinamide-phosphate guanylyltransferase: AXW83_22115. Alternatively: Adenosyl cobinamide + GTP <=> Adenosyl cobinamide phosphate + GDP (R06558, EC 2.7.1.156). Catalysed by adenosylcobinamide kinase / adenosylcobinamide-phosphate guanylyltransferase: AXW83_22115.
Alternative to steps 3-4: Adenosyl cobyrinate hexaamide => Adenosyl cobinamide phosphate. Adenosyl cobyrinate hexaamide + D-1-Aminopropan-2-ol O-phosphate + ATP <=> Adenosyl cobinamide phosphate + ADP + Orthophosphate (R06529, EC 6.3.1.10). Catalysed by cobalamin biosynthesis protein CobC: AXW83_22140; adenosylcobinamide-phosphate synthase: AXW83_22135.
(5) Adenosyl cobinamide phosphate => Adenosine-GDP-cobinamide. Adenosyl cobinamide phosphate + GTP <=> Adenosine-GDP-cobinamide + Diphosphate (R05222, EC 2.7.7.62). Catalysed by adenosylcobinamide kinase / adenosylcobinamide-phosphate guanylyltransferase: AXW83_22115.
(6) New starting compound: Dimethylbenzimidazole => N1-(5-Phospho-alpha-D-ribosyl)-5,6-dimethylbenzimidazole. Nicotinate D-ribonucleotide + Dimethylbenzimidazole <=> Nicotinate + N1-(5-Phospho-alpha-D-ribosyl)-5,6-dimethylbenzimidazole + H+ (R04148, EC 2.4.2.21). Catalysed by nicotinate-nucleotide--dimethylbenzimidazole phosphoribosyltransferase: AXW83_02280.
(7) N1-(5-Phospho-alpha-D-ribosyl)-5,6-dimethylbenzimidazole => alpha-Ribazole. Reaction R04594. No gene is listed for this step.
(8) Adenosine-GDP-cobinamide + alpha-Ribazole => Cobamide coenzyme. Cobamide coenzyme + GMP <=> Adenosine-GDP-cobinamide + alpha-Ribazole (R05223, EC 2.7.8.26). Catalysed by adenosylcobinamide-GDP ribazoletransferase: AXW83_02275.

Riboflavin biosynthesis, plants and bacteria, GTP => riboflavin/FMN/FAD (module M00125, partly present)
(1) GTP => 2,5-Diamino-6-(5-phospho-D-ribosylamino)pyrimidin-4(3H)-one. GTP + 4 H2O <=> Formate + 2,5-Diamino-6-(5-phospho-D-ribosylamino)pyrimidin-4(3H)-one + 2 Orthophosphate (R00425, EC 3.5.4.25). Catalysed by GTP cyclohydrolase II: AXW83_11835; 3,4-dihydroxy 2-butanone 4-phosphate synthase / GTP cyclohydrolase II: AXW83_12690.
(2) 2,5-Diamino-6-(5-phospho-D-ribosylamino)pyrimidin-4(3H)-one => 5-Amino-6-(5'-phosphoribosylamino)uracil. 2,5-Diamino-6-(5-phospho-D-ribosylamino)pyrimidin-4(3H)-one + H2O <=> 5-Amino-6-(5'-phosphoribosylamino)uracil + Ammonia (R03459, EC 3.5.4.26). Catalysed by diaminohydroxyphosphoribosylaminopyrimidine deaminase / 5-amino-6-(5-phosphoribosylamino)uracil reductase: AXW83_03765.
(3) 5-Amino-6-(5'-phosphoribosylamino)uracil => 5-Amino-6-(5'-phospho-D-ribitylamino)uracil. 5-Amino-6-(5'-phospho-D-ribitylamino)uracil + NADP+ <=> 5-Amino-6-(5'-phosphoribosylamino)uracil + NADPH + H+ (R03458, EC 1.1.1.193). Catalysed by diaminohydroxyphosphoribosylaminopyrimidine deaminase / 5-amino-6-(5-phosphoribosylamino)uracil reductase: AXW83_03765.
(4) 5-Amino-6-(5'-phospho-D-ribitylamino)uracil => 5-Amino-6-(1-D-ribitylamino)uracil. Reaction R07280. No gene is listed for this step.
(5) New starting compound: D-Ribulose 5-phosphate => L-3,4-Dihydroxybutan-2-one 4-phosphate. D-Ribulose 5-phosphate <=> L-3,4-Dihydroxybutan-2-one 4-phosphate + Formate (R07281, EC 4.1.99.12). Catalysed by 3,4-dihydroxy 2-butanone 4-phosphate synthase / GTP cyclohydrolase II: AXW83_12690.
(6) 5-Amino-6-(1-D-ribitylamino)uracil + L-3,4-Dihydroxybutan-2-one 4-phosphate => 6,7-Dimethyl-8-(D-ribityl)lumazine. 5-Amino-6-(1-D-ribitylamino)uracil + L-3,4-Dihydroxybutan-2-one 4-phosphate <=> 6,7-Dimethyl-8-(D-ribityl)lumazine + 2 H2O + Orthophosphate (R04457, EC 2.5.1.78). Catalysed by 6,7-dimethyl-8-ribityllumazine synthase: AXW83_03775.
(7) 6,7-Dimethyl-8-(D-ribityl)lumazine => Riboflavin. 2 6,7-Dimethyl-8-(D-ribityl)lumazine <=> Riboflavin + 5-Amino-6-(1-D-ribitylamino)uracil (R00066, EC 2.5.1.9). Catalysed by riboflavin synthase: AXW83_03770.
(8) Riboflavin => FMN. ATP + Riboflavin <=> ADP + FMN (R00549, EC 2.7.1.26). Catalysed by riboflavin kinase / FMN adenylyltransferase: AXW83_00115.
(9) FMN => FAD. ATP + FMN <=> Diphosphate + FAD (R00161, EC 2.7.7.2). Catalysed by riboflavin kinase / FMN adenylyltransferase: AXW83_00115.

Heme biosynthesis, plants and bacteria, glutamate => heme (module M00121, partly present)
(1) L-Glutamate => L-Glutamyl-tRNA(Glu). tRNA(Glu) + L-Glutamate + ATP <=> L-Glutamyl-tRNA(Glu) + Diphosphate + AMP (R05578, EC 6.1.1.17). Catalysed by glutamyl-tRNA synthetase: AXW83_02550, AXW83_07150.
(2) L-Glutamyl-tRNA(Glu) => (S)-4-Amino-5-oxopentanoate. Reaction R04109. No gene is listed for this step.
(3) (S)-4-Amino-5-oxopentanoate => 5-Aminolevulinate. 5-Aminolevulinate <=> (S)-4-Amino-5-oxopentanoate (R02272, EC 5.4.3.8). Catalysed by glutamate-1-semialdehyde 2,1-aminomutase: AXW83_05080.
(4) 5-Aminolevulinate => Porphobilinogen. 2 5-Aminolevulinate <=> Porphobilinogen + 2 H2O (R00036, EC 4.2.1.24). Catalysed by porphobilinogen synthase: AXW83_03685.
(5) Porphobilinogen => Hydroxymethylbilane. 4 Porphobilinogen + H2O <=> Hydroxymethylbilane + 4 Ammonia (R00084, EC 2.5.1.61). Catalysed by hydroxymethylbilane synthase: AXW83_17335.
